. (ModelSEED/MicrobiomeNotebooks): Fructose and mannose metabolism
Organism: Bacteroides uniformis ATCC 8492
12 reactions and 14 genes.
The model file names no subsystems; reactions are grouped by the subsystem or pathway that their identifiers have in BiGG, VMH, KEGG or MetaCyc, so a group may be only a fragment of its pathway.

reaction | equation | compartment | EC | gene rule | PMID
D-Fructose 1-phosphate D-glyceraldehyde-3-phosphate-lyase | D-fructose-1-phosphate <=> Glycerone-phosphate + D-Glyceraldehyde | cytosol | 4.1.2.13 | DHPHOK_10945 | -
L-Rhamnulose-1-phosphate lactaldehyde-lyase | L-Rhamnulose 1-phosphate <=> Glycerone-phosphate + L-Lactaldehyde | cytosol | 4.1.2.19 | DHPHOK_02305 | -
GDP-L-fucose:NADP+ 4-oxidoreductase (3,5-epimerizing) | NADP + GDP-L-fucose <=> NADPH + H+ + GDP-4-dehydro-D-rhamnose | cytosol | 1.1.1.271 | DHPHOK_11805 or DHPHOK_12030 or DHPHOK_12490 | -
L-fucose aldose-ketose-isomerase | L-Fucose <=> L-Fuculose | cytosol | 5.3.1.25, 5.3.1.3 | DHPHOK_04940 | -
L-Rhamnose ketol-isomerase | L-Rhamnose <=> L-Rhamnulose | cytosol | 5.3.1.14 | DHPHOK_02315 | -
ATP:L-rhamnulose 1-phosphotransferase | ATP + L-Rhamnulose => ADP + H+ + L-Rhamnulose 1-phosphate | cytosol | 2.7.1.5 | DHPHOK_02320 | -
L-Rhamnose ketol-isomerase | beta-L-Rhamnose <=> L-Rhamnulose | cytosol | 5.3.1.14 | DHPHOK_02315 | -
L-Rhamnose ketol-isomerase | alpha-L-Rhamnose <=> L-Rhamnulose | cytosol | 5.3.1.14 | DHPHOK_02315 | -
D-Mannose 6-phosphate 1,6-phosphomutase | D-mannose-6-phosphate <=> D-Mannose1-phosphate | cytosol | 5.4.2.8 | DHPHOK_00625 | -
GTP:alpha-D-mannose-1-phosphate guanylyltransferase | GTP + D-Mannose1-phosphate => PPi + GDP-mannose | cytosol | 2.7.7.13 | DHPHOK_06115 | -
GDP-mannose 4,6-hydro-lyase (GDP-4-dehydro-6-deoxy-D-mannose-forming) | GDP-mannose => H2O + GDP-4-dehydro-D-rhamnose | cytosol | 4.2.1.47 | DHPHOK_11795 or DHPHOK_12035 or DHPHOK_12485 or DHPHOK_12495 | -
GDP:D-mannose-1-phosphate guanylyltransferase | GDP + D-Mannose1-phosphate => Phosphate + GDP-mannose | cytosol | 2.7.7.22 | DHPHOK_06115 | -